One subsystem of 108.0 (lanl/friendlyNets), a genome-scale metabolic model of Spirosoma linguale: 4 reactions and 3 genes.
The model file names no subsystems; reactions are grouped by the subsystem or pathway that their identifiers have in BiGG, VMH, KEGG or MetaCyc, so a group may be only a fragment of its pathway.

1. L-Arabinonate hydro-lyase, EC 4.2.1.25
   L-Arabinonate => 2-Dehydro-3-deoxy-L-pentonate + H2O  (cytosol)
   Genes: ADB37874.1

2. myo-Inositol:oxygen oxidoreductase, EC 1.13.99.1
   O2 + L-Inositol => Glucuronate + H2O + H+  (cytosol)
   Genes: ADB41213.1

3. 5-Dehydro-4-deoxy-D-glucarate tartronate-semialdehyde-lyase, EC 4.1.2.20
   5-Dehydro-4-deoxy-D-glucarate <=> Pyruvate + Tartronate semialdehyde  (cytosol)
   Genes: ADB38501.1

4. rxn02346, EC 4.1.2.20
   Pyruvate + Tartronate semialdehyde <=> 2-Dehydro-3-deoxy-D-glucarate  (cytosol)
   Genes: ADB38501.1

Genes: ADB37874.1, ADB41213.1, ADB38501.1

Subsystem: Ascorbate and aldarate metabolism